One subsystem of draft (petemeng/metagenomics-best-practices), a genome-scale metabolic model of an organism or community that the file does not name: 9 reactions and 8 genes.
The model file names no subsystems; reactions are grouped by the subsystem or pathway that their identifiers have in BiGG, VMH, KEGG or MetaCyc, so a group may be only a fragment of its pathway.

reaction | equation | compartment | EC | gene rule | PMID
AAAN | Acetaldehyde + Acetyl-CoA + H+ + NADH <-> S-acetoin + CoA + NAD+ | cytosol | - | SGB_016__k141_28921_17 and SGB_016__k141_28921_18 | -
ACTD_1 | Diacetyl + NADH + H+ -> R Acetoin + NAD+ | cytosol | - | SGB_016__k141_13268_9 | -
R R  butanediol dehydrogenase | R R 2 3 Butanediol + NAD+ <-> R Acetoin + H+ + NADH | cytosol | 1.1.1.4 | SGB_016__k141_26337_45 | -
Alcohol dehydrogenase (butanol) NADP depnedent | Butanol + NADP+ -> Butanal + H+ + NADPH | cytosol | 1.1.1.-, 1.1.1.1, 1.1.1.188, 1.1.1.2, 1.1.1.21 | - | -
Butanol synthase | Butanal + H+ + NADH <-> 1-Butanol + NAD+ | cytosol | 1.1.1.- | SGB_016__k141_12280_8 or SGB_016__k141_13267_47 | -
Butanol synthase (NADPH) | Butanal + H+ + NADPH -> 1-Butanol + NADP+ | cytosol | 1.1.1.-, 1.1.1.1, 1.1.1.188, 1.1.1.2, 1.1.1.21 | SGB_016__k141_21198_28 | -
HCO3 equilibration reaction | CO2 + H2O <-> H+ + Bicarbonate | cytosol | 4.2.1.1 | none (spontaneous) | -
SAOR | Diacetyl + NADH + H+ -> S-acetoin + NAD+ | cytosol | - | SGB_016__k141_13268_9 | -
T2ECR | Crotonoyl-CoA + H+ + NADPH -> Butanoyl-CoA + NADP+ | cytosol | - | SGB_016__k141_13267_25 | -

Subsystem: Butanoate metabolism